Pantothenate and CoA biosynthesis in an organism or community that the file does not name
Subsystem of zeta_proteobacterium_SCGC_AB-604-B04_SEED_model (sandialabs/RetSynth), a genome-scale metabolic model of an organism or community that the file does not name. It holds 6 reactions and 3 genes.
The model file names no subsystems; reactions are grouped by the subsystem or pathway that their identifiers have in BiGG, VMH, KEGG or MetaCyc, so a group may be only a fragment of its pathway.

1. ATP:dephospho-CoA 3'-phosphotransferase, EC 2.7.1.24
   Dephospho-CoA + ATP => CoA + ADP  (cytosol_0)
   Genes: kb|g.29782.CDS.356

2. 2,3-Dihydroxy-3-methylbutanoate:NADP+ oxidoreductase (isomerizing), EC 1.1.1.86
   H+ + ALCTT + NADPH <=> NADP + 2,3-Dihydroxy-isovalerate  (cytosol_0)
   Genes: kb|g.29782.CDS.955

3. 2,3-Dihydroxy-3-methylbutanoate hydro-lyase, EC 4.2.1.9
   2,3-Dihydroxy-isovalerate => 3-Methyl-2-oxobutanoate + H2O  (cytosol_0)
   Genes: kb|g.29782.CDS.1005

4. Pantoate NADP 2 oxidoreductase, EC 1.1.1.169
   NADP + Pantoate <=> H+ + 2-Dehydropantoate + NADPH  (cytosol_0)
   Genes: kb|g.29782.CDS.955

5. ATP:pantetheine-4'-phosphate adenylyltransferase, EC 2.7.7.3
   Dephospho-CoA + PPi => ATP + Phosphopantetheine  (cytosol_0)
   Genes: unknown gene

6. [Acyl-carrier-protein] 4'-pantetheine-phosphohydrolase, EC 3.1.4.14
   apo-ACP + Phosphopantetheine => ACP + H2O  (cytosol_0)
   Genes: unknown gene